HOP92 (SysBioChalmers/EnzymeConstrained_humanModels): Leukotriene metabolism
Organism: Homo sapiens
134 reactions and 120 genes.

- H2O + leukotriene A4 => leukotriene B4 in the cytosol. HMR_1080 (EC 3.3.2.6, 3.4.11.6), encoded by LTA4H or RNPEP. PMID 6490615, 2995393.
- leukotriene B4 + NAD+ => 12-keto-LTB4 + H+ + NADH in the cytosol. HMR_1100 (EC 1.1.1.184), encoded by DHRS4 or CBR1 or CBR3. PMID 9862787, 11368003, 9799565.
- 12-keto-LTB4 + GSH <=> 12-oxo-c-LTB3 in the cytosol. HMR_1119 (EC 2.5.1.18), encoded by MGST1 or GSTO2 or GSTP1 or MGST2 or GSTZ1 or GSTT2B or GSTM3 or MGST3 or PTGES or GSTO1 or GSTM4 or GSTA4 or GSTK1 or GSTM2. PMID 8244977.
- 10,11-dihydro-12R-hydroxy-LTC4 + NADP+ <=> 12-oxo-c-LTB3 + H+ + NADPH in the cytosol. HMR_1123 (EC 1.1.1.184), encoded by DHRS4 or CBR1 or CBR3. PMID 8244977.
- 12-keto-LTB4 + H+ + NADH => 10,11-dihydro-12-oxo-LTB4 + NAD+ in the cytosol. HMR_1228 (EC 1.3.1.-), encoded by PTGR1 or HSD17B12. PMID 9862787, 8244977.
- 10,11-dihydro-12-oxo-LTB4 + H+ + NADPH => 10,11-dihydro-LTB4 + NADP+ in the cytosol. HMR_1231 (EC 1.1.1.184), encoded by DHRS4 or CBR1 or CBR3. PMID 9862787, 8244977.
- 10,11-dihydro-LTB4-CoA + AMP + PPi <=> 10,11-dihydro-LTB4 + ATP + CoA in the cytosol. HMR_1263 (EC 6.2.1.3), encoded by ACSL4 or ACSL3 or SLC27A2 or ACSL1 or ACSL5. PMID 9784915.
- 10,11-dihydro-12-epi-LTB4 + NADP+ <=> 10,11-dihydro-12-oxo-LTB4 + H+ + NADPH in the cytosol. Carbonyl Reductase (NADPH) (EC 1.1.1.184), encoded by DHRS4 or CBR1 or CBR3.
- H+ + leukotriene C4 => 5-L-gamma-glutamyl + LTD4 in the extracellular. Gamma-Glutamyltransferase (EC 2.3.2.2), encoded by GGT1 or GGT7. PMID 6122208.
- CoA + H+ + N-acetyl-LTE4 <=> acetyl-CoA + leukotriene E4 in the cytosol. HMR_1088 (EC 2.3.1.-), encoded by ZDHHC6 or HHAT or NAT14 or SH3GLB1 or ZDHHC8 or NAA10 or PORCN or PLA2G15 or ZDHHC2 or YKT6 or NAT9 or NAA40 or LPCAT3 or NAA50 or NAA60 or LPGAT1 or MBOAT7 or NAT10 or ZDHHC4 or ESCO1 or MBOAT2 or LIPT1 or LPCAT1 or ZDHHC7 or ZDHHC5 or ZDHHC1 or ZDHHC12 or ZDHHC3 or ZDHHC16 or ESCO2 or LCLAT1 or NAA20 or ZDHHC24 or ZDHHC14 or ZDHHC21 or LPCAT4 or ZDHHC13 or ZDHHC20 or ZDHHC23 or ZDHHC17 or ZDHHC9 or ZDHHC11 or ZDHHC18 or NAA80. PMID 9870464, 9755286, 10833489, 9526099.
- CoA + H+ + N-acetyl-LTE4 <=> acetyl-CoA + leukotriene E4 in the nucleus. HMR_1091 (EC 2.3.1.-), encoded by ZDHHC6 or HHAT or NAT14 or SH3GLB1 or ZDHHC8 or NAA10 or PORCN or PLA2G15 or ZDHHC2 or YKT6 or NAT9 or NAA40 or LPCAT3 or NAA50 or NAA60 or LPGAT1 or MBOAT7 or NAT10 or ZDHHC4 or ESCO1 or MBOAT2 or LIPT1 or LPCAT1 or ZDHHC7 or ZDHHC5 or ZDHHC1 or ZDHHC12 or ZDHHC3 or ZDHHC16 or ESCO2 or LCLAT1 or NAA20 or ZDHHC24 or ZDHHC14 or ZDHHC21 or LPCAT4 or ZDHHC13 or ZDHHC20 or ZDHHC23 or ZDHHC17 or ZDHHC9 or ZDHHC11 or ZDHHC18 or NAA80. PMID 9870464, 9755286, 10833489, 9526099.
- 13,14-dihydro-15-oxo-lipoxin A4 + NADP+ <=> 15-oxo-lipoxin A4 + H+ + NADPH in the cytosol. HMR_1098 (EC 1.1.1.-), encoded by HSD17B14 or HSD3B7 or DHRS2 or HTATIP2 or RDH10 or CBR4 or CTBP1 or RDH13 or BDH2 or HSD11B1L or WWOX or AKR1C1 or ADH5 or AKR1B10 or HSD17B11 or HSD17B8 or RDH14. PMID 10837478.
- leukotriene B4 + NAD+ => 12-keto-LTB4 + H+ + NADH in the mitochondria. HMR_1101 (EC 1.1.1.184), encoded by DHRS4 or CBR1 or CBR3. PMID 9862787, 11368003, 9799565.
- 12-keto-LTB4 + GSH <=> 12-oxo-c-LTB3 in the mitochondria. HMR_1120 (EC 2.5.1.18), encoded by MGST1 or GSTO2 or GSTP1 or MGST2 or GSTZ1 or GSTT2B or GSTM3 or MGST3 or PTGES or GSTO1 or GSTM4 or GSTA4 or GSTK1 or GSTM2. PMID 8244977.
- 10,11-dihydro-12R-hydroxy-LTC4 + NADP+ <=> 12-oxo-c-LTB3 + H+ + NADPH in the mitochondria. HMR_1124 (EC 1.1.1.184), encoded by DHRS4 or CBR1 or CBR3. PMID 8244977.
- 12-keto-LTB4 + H+ + NADH => 10,11-dihydro-12-oxo-LTB4 + NAD+ in the mitochondria. HMR_1229 (EC 1.3.1.-), encoded by PTGR1 or HSD17B12. PMID 9862787, 8244977.
- 10,11-dihydro-12-oxo-LTB4 + H+ + NADPH => 10,11-dihydro-LTB4 + NADP+ in the mitochondria. HMR_1232 (EC 1.1.1.184), encoded by DHRS4 or CBR1 or CBR3. PMID 9862787, 8244977.
- 10,11-dihydro-LTB4-CoA + AMP + PPi <=> 10,11-dihydro-LTB4 + ATP + CoA in the mitochondria. HMR_1264 (EC 6.2.1.3), encoded by ACSL4 or ACSL3 or SLC27A2 or ACSL1 or ACSL5. PMID 9784915.
- 10,11-dihydro-12-epi-LTB4 + NADP+ <=> 10,11-dihydro-12-oxo-LTB4 + H+ + NADPH in the mitochondria. HMR_1281 (EC 1.1.1.184), encoded by DHRS4 or CBR1 or CBR3.
- leukotriene B4 + NADP+ => 12-keto-LTB4 + H+ + NADPH in the mitochondria. Carbonyl Reductase (NADPH) (EC 1.1.1.184), encoded by DHRS4 or CBR1 or CBR3. PMID 7929234, 1326548.
- leukotriene B4 + NAD+ => 12-keto-LTB4 + H+ + NADH in the endoplasmic reticulum. HMR_1103 (EC 1.1.1.184), encoded by DHRS4 or CBR1 or CBR3. PMID 9862787, 11368003, 9799565.
- 12-keto-LTB4 + GSH <=> 12-oxo-c-LTB3 in the endoplasmic reticulum. HMR_1121 (EC 2.5.1.18), encoded by MGST1 or GSTO2 or GSTP1 or MGST2 or GSTZ1 or GSTT2B or GSTM3 or MGST3 or PTGES or GSTO1 or GSTM4 or GSTA4 or GSTK1 or GSTM2. PMID 8244977.
- leukotriene B4 + NADP+ => 12-keto-LTB4 + H+ + NADPH in the peroxisome. HMR_1105 (EC 1.1.1.184), encoded by DHRS4 or CBR1 or CBR3. PMID 7929234, 1326548.
- 12-keto-LTB4 + GSH <=> 12-oxo-c-LTB3 in the peroxisome. HMR_1122 (EC 2.5.1.18), encoded by MGST1 or GSTO2 or GSTP1 or MGST2 or GSTZ1 or GSTT2B or GSTM3 or MGST3 or PTGES or GSTO1 or GSTM4 or GSTA4 or GSTK1 or GSTM2. PMID 8244977.
- 10,11-dihydro-12R-hydroxy-LTC4 + NADP+ <=> 12-oxo-c-LTB3 + H+ + NADPH in the peroxisome. HMR_1125 (EC 1.1.1.184), encoded by DHRS4 or CBR1 or CBR3. PMID 8244977.
- 12-keto-LTB4 + H+ + NADH => 10,11-dihydro-12-oxo-LTB4 + NAD+ in the peroxisome. HMR_1230 (EC 1.3.1.-), encoded by PTGR1 or HSD17B12. PMID 9862787, 8244977.
- 10,11-dihydro-12-oxo-LTB4 + H+ + NADPH => 10,11-dihydro-LTB4 + NADP+ in the peroxisome. HMR_1233 (EC 1.1.1.184), encoded by DHRS4 or CBR1 or CBR3. PMID 9862787, 8244977.
- 10,11-dihydro-LTB4-CoA + AMP + PPi <=> 10,11-dihydro-LTB4 + ATP + CoA in the peroxisome. HMR_1266 (EC 6.2.1.3), encoded by ACSL4 or ACSL3 or SLC27A2 or ACSL1 or ACSL5. PMID 9784915.
- 10,11-dihydro-12-epi-LTB4 + NADP+ <=> 10,11-dihydro-12-oxo-LTB4 + H+ + NADPH in the peroxisome. HMR_1282 (EC 1.1.1.184), encoded by DHRS4 or CBR1 or CBR3.
- leukotriene B4 + NAD+ => 12-keto-LTB4 + H+ + NADH in the peroxisome. HMR_1106 (EC 1.1.1.184), encoded by DHRS4 or CBR1 or CBR3. PMID 9862787, 11368003, 9799565.
- 12-oxo-10,11-dihydro-20-COOH-LTB4 + NADP+ <=> 12-oxo-20-carboxy-LTB4 + H+ + NADPH in the cytosol. HMR_1116 (EC 1.1.1.184), encoded by DHRS4 or CBR1 or CBR3. PMID 8244977, 9862787.
- 12-oxo-10,11-dihydro-20-COOH-LTB4 + NADP+ <=> 12-oxo-20-carboxy-LTB4 + H+ + NADPH in the endoplasmic reticulum. HMR_1117 (EC 1.1.1.184), encoded by DHRS4 or CBR1 or CBR3. PMID 8244977, 9862787.
- 20-OH-LTB4 + NAD+ <=> 20-oxo-LTB4 + H+ + NADH in the cytosol. Alcohol Dehydrogenase (EC 1.1.1.1), encoded by ADHFE1 or ADH5. PMID 9862787, 11368003, 9799565.
- 20-COOH-LTB4 + 2 H+ + NADH <=> 20-oxo-LTB4 + H2O + NAD+ in the cytosol. HMR_1132 (EC 1.2.1.3), encoded by ALDH3A2 or ALDH2 or ALDH1B1 or ALDH9A1 or ALDH7A1. PMID 9799565, 9862787, 11368003.
- 20-OH-LTB4 + NAD+ <=> 20-oxo-LTB4 + H+ + NADH in the mitochondria. HMR_1130 (EC 1.1.1.1), encoded by ADHFE1 or ADH5. PMID 9862787, 11368003, 9799565.
- 20-COOH-LTB4 + 2 H+ + NADH <=> 20-oxo-LTB4 + H2O + NAD+ in the mitochondria. HMR_1133 (EC 1.2.1.3), encoded by ALDH3A2 or ALDH2 or ALDH1B1 or ALDH9A1 or ALDH7A1. PMID 9799565, 9862787, 11368003.
- 20-OH-LTB4 + NAD+ <=> 20-oxo-LTB4 + H+ + NADH in the endoplasmic reticulum. HMR_1131 (EC 1.1.1.1), encoded by ADHFE1 or ADH5. PMID 9862787, 11368003, 9799565.
- 20-COOH-LTB4 + 2 H+ + NADH <=> 20-oxo-LTB4 + H2O + NAD+ in the endoplasmic reticulum. HMR_1134 (EC 1.2.1.3), encoded by ALDH3A2 or ALDH2 or ALDH1B1 or ALDH9A1 or ALDH7A1. PMID 9799565, 9862787, 11368003.
- 5-oxo-6-trans-LTB4 + H+ + NADPH <=> 6-trans-LTB4 + NADP+ in the cytosol. HMR_1146 (EC 1.1.1.184), encoded by DHRS4 or CBR1 or CBR3. PMID 9694844.
- 5-oxo-6-trans-LTB4 + H+ + NADPH <=> 6-trans-LTB4 + NADP+ in the mitochondria. HMR_1147 (EC 1.1.1.184), encoded by DHRS4 or CBR1 or CBR3. PMID 9694844.
- 5-oxo-6-trans-LTB4 + H+ + NADPH <=> 6-trans-LTB4 + NADP+ in the peroxisome. HMR_1148 (EC 1.1.1.184), encoded by DHRS4 or CBR1 or CBR3. PMID 9694844.
- 5-oxo-6-trans-LTB4 + H+ + NADPH <=> 6,7-dihydro-5-oxo-LTB4 + NADP+ in the cytosol. HMR_1149, encoded by CYP1B1 or CYP1A1 or CYP2U1 or CYP2S1.
- 6,7-dihydro-5-oxo-LTB4 + H+ + NADPH <=> 6,7-dihydro-LTB4 + NADP+ in the cytosol. HMR_1153 (EC 1.14.14.1), encoded by CYP1B1 or CYP1A1 or CYP2U1 or CYP2S1. PMID 9694844.
- 5-oxo-12(R)-hydroxy-eicosa-(8E,10E,14Z)-trienoyl-CoA + AMP + PPi <=> 6,7-dihydro-5-oxo-LTB4 + ATP + CoA in the cytosol. HMR_1157 (EC 6.2.1.3), encoded by ACSL4 or ACSL3 or SLC27A2 or ACSL1 or ACSL5. PMID 9784915.
- 5-oxo-6-trans-LTB4 + H+ + NADPH <=> 6,7-dihydro-5-oxo-LTB4 + NADP+ in the mitochondria. HMR_1150, encoded by CYP1B1 or CYP1A1 or CYP2U1 or CYP2S1.
- 6,7-dihydro-5-oxo-LTB4 + H+ + NADPH <=> 6,7-dihydro-LTB4 + NADP+ in the mitochondria. HMR_1154 (EC 1.14.14.1), encoded by CYP1B1 or CYP1A1 or CYP2U1 or CYP2S1. PMID 9694844.
- 5-oxo-12(R)-hydroxy-eicosa-(8E,10E,14Z)-trienoyl-CoA + AMP + PPi <=> 6,7-dihydro-5-oxo-LTB4 + ATP + CoA in the mitochondria. HMR_1158 (EC 6.2.1.3), encoded by ACSL4 or ACSL3 or SLC27A2 or ACSL1 or ACSL5. PMID 9784915.
- 5-oxo-6-trans-LTB4 + H+ + NADPH <=> 6,7-dihydro-5-oxo-LTB4 + NADP+ in the endoplasmic reticulum. HMR_1151, encoded by CYP1B1 or CYP1A1 or CYP2U1 or CYP2S1.
- 6,7-dihydro-5-oxo-LTB4 + H+ + NADPH <=> 6,7-dihydro-LTB4 + NADP+ in the endoplasmic reticulum. HMR_1155 (EC 1.14.14.1), encoded by CYP1B1 or CYP1A1 or CYP2U1 or CYP2S1. PMID 9694844.
- 5-oxo-12(R)-hydroxy-eicosa-(8E,10E,14Z)-trienoyl-CoA + AMP + PPi <=> 6,7-dihydro-5-oxo-LTB4 + ATP + CoA in the endoplasmic reticulum. HMR_1159 (EC 6.2.1.3), encoded by ACSL4 or ACSL3 or SLC27A2 or ACSL1 or ACSL5. PMID 9784915.
- 5-oxo-6-trans-LTB4 + H+ + NADPH <=> 6,7-dihydro-5-oxo-LTB4 + NADP+ in the peroxisome. HMR_1152, encoded by CYP1B1 or CYP1A1 or CYP2U1 or CYP2S1.
- 6,7-dihydro-5-oxo-LTB4 + H+ + NADPH <=> 6,7-dihydro-LTB4 + NADP+ in the peroxisome. HMR_1156 (EC 1.14.14.1), encoded by CYP1B1 or CYP1A1 or CYP2U1 or CYP2S1. PMID 9694844.
- 5-oxo-12(R)-hydroxy-eicosa-(8E,10E,14Z)-trienoyl-CoA + AMP + PPi <=> 6,7-dihydro-5-oxo-LTB4 + ATP + CoA in the peroxisome. HMR_1160 (EC 6.2.1.3), encoded by ACSL4 or ACSL3 or SLC27A2 or ACSL1 or ACSL5. PMID 9784915.
- 5-oxo-12(R)-hydroxy-eicosa-(8E,10E,14Z)-trienoyl-CoA + O2 => 5-oxo-12(R)-hydroxy-eicosa-(2E,8E,10E,14Z)-tetraenoyl-CoA + H2O2 in the mitochondria. HMR_1161 (EC 1.3.3.6), encoded by ACOX3 or ACOX1. PMID 7649996.
- 5-oxo-12(R)-hydroxy-eicosa-(2E,8E,10E,14Z)-tetraenoyl-CoA + H2O => 3(S),12(R)-dihydroxy-5-oxo-eicosa-(8E,10E,14Z)-trienoyl-CoA in the mitochondria. HMR_1163 (EC 4.2.1.17), encoded by HADHA and EHHADH and ECHS1. PMID 7649996.
- 3(S),12(R)-dihydroxy-5-oxo-eicosa-(8E,10E,14Z)-trienoyl-CoA + NAD+ => 3,5-dioxo-12(R)-hydroxy-eicosa-(8E,10E,14Z)-trienoyl-CoA + H+ + NADH in the mitochondria. HMR_1165 (EC 1.1.1.35, 1.1.1.211), encoded by HSD17B10 and HADHA and HADH. PMID 7649996.
- 3,5-dioxo-12(R)-hydroxy-eicosa-(8E,10E,14Z)-trienoyl-CoA + CoA => 3-oxo-10(R)-hydroxy-octadeca-(6E,8E,12Z)-trienoyl-CoA + acetyl-CoA in the mitochondria. HMR_1167 (EC 2.3.1.16, 1.1.1.211), encoded by HADHA and HADHB and ACAA2. PMID 7649996.
- 3-oxo-10(R)-hydroxy-octadeca-(6E,8E,12Z)-trienoyl-CoA + H2O => 3-oxo-10(R)-hydroxy-octadeca-(6E,8E,12Z)-trienoate + CoA + H+ in the mitochondria. HMR_1170 (EC 3.1.2.2), encoded by ACOT7 or ACOT2 or ACOT1. PMID 11673457.
- 5-oxo-12(R)-hydroxy-eicosa-(8E,10E,14Z)-trienoyl-CoA + O2 => 5-oxo-12(R)-hydroxy-eicosa-(2E,8E,10E,14Z)-tetraenoyl-CoA + H2O2 in the peroxisome. HMR_1162 (EC 1.3.3.6), encoded by ACOX3 or ACOX1. PMID 7649996.
- 5-oxo-12(R)-hydroxy-eicosa-(2E,8E,10E,14Z)-tetraenoyl-CoA + H2O => 3(S),12(R)-dihydroxy-5-oxo-eicosa-(8E,10E,14Z)-trienoyl-CoA in the peroxisome. HMR_1164 (EC 4.2.1.17), encoded by HADHA and EHHADH and ECI1 and ECI2. PMID 7649996.
- 3(S),12(R)-dihydroxy-5-oxo-eicosa-(8E,10E,14Z)-trienoyl-CoA + NAD+ => 3,5-dioxo-12(R)-hydroxy-eicosa-(8E,10E,14Z)-trienoyl-CoA + H+ + NADH in the peroxisome. HMR_1166 (EC 1.1.1.35, 1.1.1.211), encoded by ACAA1 and EHHADH and HSD17B4. PMID 7649996.
- 3,5-dioxo-12(R)-hydroxy-eicosa-(8E,10E,14Z)-trienoyl-CoA + CoA => 3-oxo-10(R)-hydroxy-octadeca-(6E,8E,12Z)-trienoyl-CoA + acetyl-CoA in the peroxisome. HMR_1168 (EC 2.3.1.16), encoded by ACAA1 and MYO5B. PMID 7649996.
- 3-oxo-10(R)-hydroxy-octadeca-(6E,8E,12Z)-trienoyl-CoA + H2O => 3-oxo-10(R)-hydroxy-octadeca-(6E,8E,12Z)-trienoate + CoA + H+ in the peroxisome. HMR_1171 (EC 3.1.2.2), encoded by ACOT7 or ACOT2 or ACOT1. PMID 11673457.
- 5-oxo-(6E)-12-epi-LTB4 <=> 5-oxo-12-HETE in the cytosol. HMR_1186, no gene assigned. PMID 1326548, 7929234.
- 5-oxo-(6E)-12-epi-LTB4 + H+ + NADPH <=> 6-trans-12-epi-LTB4 + NADP+ in the cytosol. HMR_1190 (EC 1.1.1.184), encoded by DHRS4 or CBR1 or CBR3. PMID 9694844.
- 5-oxo-(6E)-12-epi-LTB4 + H+ + NADPH <=> 6-trans-12-epi-LTB4 + NADP+ in the mitochondria. HMR_1191 (EC 1.1.1.184), encoded by DHRS4 or CBR1 or CBR3. PMID 9694844.
- 5-oxo-(6E)-12-epi-LTB4 + H+ + NADPH <=> 6-trans-12-epi-LTB4 + NADP+ in the peroxisome. HMR_1192 (EC 1.1.1.184), encoded by DHRS4 or CBR1 or CBR3. PMID 9694844.
- 5-oxo-(6E)-12-epi-LTB4 + H+ + NADPH <=> 6,7-dihydro-5-oxo-12-epi-LTB4 + NADP+ in the cytosol. HMR_1193 (EC 1.14.14.1), encoded by CYP1B1 or CYP1A1 or CYP2U1 or CYP2S1. PMID 9694844.
- 5-oxo-12(S)-hydroxy-eicosa-(8E,10E,14Z)-trienoyl-CoA + AMP + PPi <=> 6,7-dihydro-5-oxo-12-epi-LTB4 + ATP + CoA in the cytosol. HMR_1200 (EC 6.2.1.3), encoded by ACSL4 or ACSL3 or SLC27A2 or ACSL1 or ACSL5. PMID 9784915.
- 5-oxo-(6E)-12-epi-LTB4 + H+ + NADPH <=> 6,7-dihydro-5-oxo-12-epi-LTB4 + NADP+ in the mitochondria. HMR_1194 (EC 1.14.14.1), encoded by CYP1B1 or CYP1A1 or CYP2U1 or CYP2S1. PMID 9694844.
- 5-oxo-12(S)-hydroxy-eicosa-(8E,10E,14Z)-trienoyl-CoA + AMP + PPi <=> 6,7-dihydro-5-oxo-12-epi-LTB4 + ATP + CoA in the mitochondria. HMR_1201 (EC 6.2.1.3), encoded by ACSL4 or ACSL3 or SLC27A2 or ACSL1 or ACSL5. PMID 9784915.
- 5-oxo-(6E)-12-epi-LTB4 + H+ + NADPH <=> 6,7-dihydro-5-oxo-12-epi-LTB4 + NADP+ in the endoplasmic reticulum. HMR_1195 (EC 1.14.14.1), encoded by CYP1B1 or CYP1A1 or CYP2U1 or CYP2S1. PMID 9694844.
- 5-oxo-12(S)-hydroxy-eicosa-(8E,10E,14Z)-trienoyl-CoA + AMP + PPi <=> 6,7-dihydro-5-oxo-12-epi-LTB4 + ATP + CoA in the endoplasmic reticulum. HMR_1202 (EC 6.2.1.3), encoded by ACSL4 or ACSL3 or SLC27A2 or ACSL1 or ACSL5. PMID 9784915.
- 5-oxo-(6E)-12-epi-LTB4 + H+ + NADPH <=> 6,7-dihydro-5-oxo-12-epi-LTB4 + NADP+ in the peroxisome. HMR_1196 (EC 1.14.14.1), encoded by CYP1B1 or CYP1A1 or CYP2U1 or CYP2S1. PMID 9694844.
- 5-oxo-12(S)-hydroxy-eicosa-(8E,10E,14Z)-trienoyl-CoA + AMP + PPi <=> 6,7-dihydro-5-oxo-12-epi-LTB4 + ATP + CoA in the peroxisome. HMR_1203 (EC 6.2.1.3), encoded by ACSL4 or ACSL3 or SLC27A2 or ACSL1 or ACSL5. PMID 9784915.
- 5-oxo-12(S)-hydroxy-eicosa-(8E,10E,14Z)-trienoyl-CoA + O2 => 5-oxo-12(S)-hydroxy-eicosa-(2E,8E,10E,14Z)-tetraenoyl-CoA + H2O2 in the mitochondria. HMR_1204 (EC 1.3.3.6), encoded by ACOX3 or ACOX1. PMID 7649996.
- 5-oxo-12(S)-hydroxy-eicosa-(2E,8E,10E,14Z)-tetraenoyl-CoA + H2O => 3(S),12(S)-dihydroxy-5-oxo-eicosa-(8E,10E,14Z)-trienoyl-CoA in the mitochondria. HMR_1206 (EC 4.2.1.17), encoded by HADHA and EHHADH and ECHS1. PMID 7649996.
- 3(S),12(S)-dihydroxy-5-oxo-eicosa-(8E,10E,14Z)-trienoyl-CoA + NAD+ => 3,5-dioxo-12(S)-hydroxy-eicosa-(8E,10E,14Z)-trienoyl-CoA + H+ + NADH in the mitochondria. HMR_1208 (EC 1.1.1.35, 1.1.1.211), encoded by HSD17B10 and HADHA and HADH. PMID 7649996.
- 3,5-dioxo-12(S)-hydroxy-eicosa-(8E,10E,14Z)-trienoyl-CoA + CoA => 3-oxo-10(S)-hydroxy-octadeca-(6E,8E,12Z)-trienoyl-CoA + acetyl-CoA in the mitochondria. HMR_1210 (EC 2.3.1.16, 1.1.1.211), encoded by HADHA and HADHB and ACAA2. PMID 7649996.
- 3-oxo-10(S)-hydroxy-octadeca-(6E,8E,12Z)-trienoyl-CoA + H2O => 3-oxo-10(S)-hydroxy-octadeca-(6E,8E,12Z)-trienoate + CoA + H+ in the mitochondria. HMR_1212 (EC 3.1.2.2), encoded by ACOT7 or ACOT2 or ACOT1. PMID 11673457.
- 5-oxo-12(S)-hydroxy-eicosa-(8E,10E,14Z)-trienoyl-CoA + O2 => 5-oxo-12(S)-hydroxy-eicosa-(2E,8E,10E,14Z)-tetraenoyl-CoA + H2O2 in the peroxisome. HMR_1205 (EC 1.3.3.6), encoded by ACOX3 or ACOX1. PMID 7649996.
- 5-oxo-12(S)-hydroxy-eicosa-(2E,8E,10E,14Z)-tetraenoyl-CoA + H2O => 3(S),12(S)-dihydroxy-5-oxo-eicosa-(8E,10E,14Z)-trienoyl-CoA in the peroxisome. HMR_1207 (EC 4.2.1.17), encoded by HADHA and EHHADH and ECI1 and ECI2. PMID 7649996.
- 3(S),12(S)-dihydroxy-5-oxo-eicosa-(8E,10E,14Z)-trienoyl-CoA + NAD+ => 3,5-dioxo-12(S)-hydroxy-eicosa-(8E,10E,14Z)-trienoyl-CoA + H+ + NADH in the peroxisome. HMR_1209 (EC 1.1.1.35, 1.1.1.211), encoded by ACAA1 and EHHADH and HSD17B4. PMID 7649996.
- 3,5-dioxo-12(S)-hydroxy-eicosa-(8E,10E,14Z)-trienoyl-CoA + CoA => 3-oxo-10(S)-hydroxy-octadeca-(6E,8E,12Z)-trienoyl-CoA + acetyl-CoA in the peroxisome. HMR_1211 (EC 2.3.1.16), encoded by ACAA1 and MYO5B. PMID 7649996.
- 3-oxo-10(S)-hydroxy-octadeca-(6E,8E,12Z)-trienoyl-CoA + H2O => 3-oxo-10(S)-hydroxy-octadeca-(6E,8E,12Z)-trienoate + CoA + H+ in the peroxisome. HMR_1213 (EC 3.1.2.2), encoded by ACOT7 or ACOT2 or ACOT1. PMID 11673457.
- 20-OH-10,11-dihydro-LTB4 + H+ + NADPH + O2 => 10,11-dihydro-20-dihydroxy-LTB4 + H2O + NADP+ in the cytosol. HMR_1236 (EC 1.14.13.30), encoded by CYP4F11. PMID 9862787, 8244977.
- 10,11-dihydro-20-dihydroxy-LTB4 + H+ + NADPH + O2 => 10,11-dihydro-20-trihydroxy-LTB4 + H2O + NADP+ in the cytosol. HMR_1238 (EC 1.14.13.30), encoded by CYP4F11. PMID 9862787, 8244977.
- 10,11-dihydro-20-trihydroxy-LTB4 <=> 20-COOH-10,11-dihydro-LTB4 + H+ + H2O in the cytosol. HMR_1241, no gene assigned.
- 20-COOH-10,11-dihydro-LTB4 + NADP+ => 20-COOH-LTB4 + H+ + NADPH in the cytosol. HMR_1244 (EC 1.1.1.184), encoded by DHRS4 or CBR1 or CBR3. PMID 9862787, 8847485.
- 20-COOH-LTB4 + ATP + CoA <=> 20-CoA-20-oxo-LTB4 + AMP + PPi in the cytosol. HMR_1248 (EC 6.2.1.3), encoded by ACSL4 or ACSL3 or SLC27A2 or ACSL1 or ACSL5. PMID 9784915.
- 20-COOH-10,11-dihydro-LTB4 + NADP+ => 20-COOH-LTB4 + H+ + NADPH in the mitochondria. HMR_1245 (EC 1.1.1.184), encoded by DHRS4 or CBR1 or CBR3. PMID 9862787, 8847485.
- 20-COOH-LTB4 + ATP + CoA <=> 20-CoA-20-oxo-LTB4 + AMP + PPi in the mitochondria. HMR_1249 (EC 6.2.1.3), encoded by ACSL4 or ACSL3 or SLC27A2 or ACSL1 or ACSL5. PMID 9784915.
- 20-CoA-20-oxo-LTB4 + O2 => (18E)-20-oxo-20-CoA-LTB4 + H2O2 in the mitochondria. HMR_1253 (EC 1.3.3.6), encoded by ACOX3 or ACOX1. PMID 12054595.
- (18E)-20-oxo-20-CoA-LTB4 + H2O => 20-CoA-20-oxo-18r-hydroxy-LTB4 in the mitochondria. HMR_1255 (EC 4.2.1.17), encoded by HADHA and EHHADH and ECHS1. PMID 12054595.
- 20-CoA-20-oxo-18r-hydroxy-LTB4 + NAD+ => 18,20-dioxo-20-CoA-LTB4 + H+ + NADH in the mitochondria. HMR_1257 (EC 1.1.1.35, 1.1.1.211), encoded by HSD17B10 and HADHA and HADH. PMID 12054595.
- 18,20-dioxo-20-CoA-LTB4 + CoA => 18-CoA-18-oxo-dinor-LTB4 + acetyl-CoA in the mitochondria. HMR_1259 (EC 2.3.1.16, 1.1.1.211), encoded by HADHA and HADHB and ACAA2. PMID 12054595.
- 18-CoA-18-oxo-dinor-LTB4 + H2O => CoA + H+ + omega-carboxy-trinor-LTB4 in the mitochondria. HMR_1261 (EC 3.1.2.2), encoded by ACOT7 or ACOT2 or ACOT1. PMID 11673457.
- 20-COOH-10,11-dihydro-LTB4 + NADP+ => 20-COOH-LTB4 + H+ + NADPH in the peroxisome. HMR_1246 (EC 1.1.1.184), encoded by DHRS4 or CBR1 or CBR3. PMID 9862787, 8847485.
- 20-COOH-LTB4 + ATP + CoA <=> 20-CoA-20-oxo-LTB4 + AMP + PPi in the peroxisome. HMR_1251 (EC 6.2.1.3), encoded by ACSL4 or ACSL3 or SLC27A2 or ACSL1 or ACSL5. PMID 9784915.
- 20-CoA-20-oxo-LTB4 + O2 => (18E)-20-oxo-20-CoA-LTB4 + H2O2 in the peroxisome. HMR_1254 (EC 1.3.3.6), encoded by ACOX3 or ACOX1. PMID 12054595.
- (18E)-20-oxo-20-CoA-LTB4 + H2O => 20-CoA-20-oxo-18r-hydroxy-LTB4 in the peroxisome. HMR_1256 (EC 4.2.1.17), encoded by HADHA and EHHADH and ECI1 and ECI2. PMID 12054595.
- 20-CoA-20-oxo-18r-hydroxy-LTB4 + NAD+ => 18,20-dioxo-20-CoA-LTB4 + H+ + NADH in the peroxisome. HMR_1258 (EC 1.1.1.35, 1.1.1.211), encoded by ACAA1 and EHHADH and HSD17B4. PMID 12054595.
- 18,20-dioxo-20-CoA-LTB4 + CoA => 18-CoA-18-oxo-dinor-LTB4 + acetyl-CoA in the peroxisome. HMR_1260 (EC 2.3.1.16), encoded by ACAA1 and MYO5B. PMID 12054595.
- 18-CoA-18-oxo-dinor-LTB4 + H2O => CoA + H+ + omega-carboxy-trinor-LTB4 in the peroxisome. HMR_1262 (EC 3.1.2.2), encoded by ACOT7 or ACOT2 or ACOT1. PMID 11673457.
- 20-COOH-LTB4 + ATP + CoA <=> 20-CoA-20-oxo-LTB4 + AMP + PPi in the endoplasmic reticulum. HMR_1250 (EC 6.2.1.3), encoded by ACSL4 or ACSL3 or SLC27A2 or ACSL1 or ACSL5. PMID 9784915.
- 10,11-dihydro-LTB4-CoA + AMP + PPi <=> 10,11-dihydro-LTB4 + ATP + CoA in the endoplasmic reticulum. HMR_1265 (EC 6.2.1.3), encoded by ACSL4 or ACSL3 or SLC27A2 or ACSL1 or ACSL5. PMID 9784915.
- 10,11-dihydro-LTB4-CoA + O2 => 5(S),12(R)-dihydroxy-eicosa-2,8-trans-6,14-cis-tetraenoyl-CoA + H2O2 in the mitochondria. HMR_1270 (EC 1.3.3.6), encoded by ACOX3 or ACOX1. PMID 11368003, 9862787.
- 5(S),12(R)-dihydroxy-eicosa-2,8-trans-6,14-cis-tetraenoyl-CoA + H2O => 3(S),5(S),12(R)-trihydroxy-eicosa-8-trans-6,14-cis-trienoyl-CoA in the mitochondria. HMR_1272 (EC 4.2.1.17), encoded by HADHA and EHHADH and ECHS1. PMID 11368003, 9862787.
- 3(S),5(S),12(R)-trihydroxy-eicosa-8-trans-6,14-cis-trienoyl-CoA + NAD+ => 3-oxo-5(S),12(R)-dihydroxy-eicosa-8-trans-6,14-cis-trienoyl-CoA + H+ + NADH in the mitochondria. HMR_1274 (EC 1.1.1.35, 1.1.1.211), encoded by HSD17B10 and HADHA and HADH. PMID 11368003, 9862787.
- 3-oxo-5(S),12(R)-dihydroxy-eicosa-8-trans-6,14-cis-trienoyl-CoA + CoA => 3(S),10(R)-OH-octadeca-6-trans-4,12-cis-trienoyl-CoA + acetyl-CoA in the mitochondria. HMR_1276 (EC 2.3.1.16, 1.1.1.211), encoded by HADHA and HADHB and ACAA2. PMID 9862787, 11368003.
- 3(S),10(R)-OH-octadeca-6-trans-4,12-cis-trienoyl-CoA + H2O => 3(S),10(R)-OH-octadeca-6-trans-4,12-cis-trienoate + CoA + H+ in the mitochondria. HMR_1278 (EC 3.1.2.2), encoded by ACOT7 or ACOT2 or ACOT1. PMID 11673457.
- 10,11-dihydro-LTB4-CoA + O2 => 5(S),12(R)-dihydroxy-eicosa-2,8-trans-6,14-cis-tetraenoyl-CoA + H2O2 in the peroxisome. HMR_1271 (EC 1.3.3.6), encoded by ACOX3 or ACOX1. PMID 11368003, 9862787.
- 5(S),12(R)-dihydroxy-eicosa-2,8-trans-6,14-cis-tetraenoyl-CoA + H2O => 3(S),5(S),12(R)-trihydroxy-eicosa-8-trans-6,14-cis-trienoyl-CoA in the peroxisome. HMR_1273 (EC 4.2.1.17), encoded by HADHA and EHHADH and ECI1 and ECI2. PMID 11368003, 9862787.
- 3(S),5(S),12(R)-trihydroxy-eicosa-8-trans-6,14-cis-trienoyl-CoA + NAD+ => 3-oxo-5(S),12(R)-dihydroxy-eicosa-8-trans-6,14-cis-trienoyl-CoA + H+ + NADH in the peroxisome. HMR_1275 (EC 1.1.1.35, 1.1.1.211), encoded by ACAA1 and EHHADH and HSD17B4. PMID 11368003, 9862787.
- 3-oxo-5(S),12(R)-dihydroxy-eicosa-8-trans-6,14-cis-trienoyl-CoA + CoA => 3(S),10(R)-OH-octadeca-6-trans-4,12-cis-trienoyl-CoA + acetyl-CoA in the peroxisome. HMR_1277 (EC 2.3.1.16), encoded by ACAA1 and MYO5B. PMID 9862787, 11368003.
- 3(S),10(R)-OH-octadeca-6-trans-4,12-cis-trienoyl-CoA + H2O => 3(S),10(R)-OH-octadeca-6-trans-4,12-cis-trienoate + CoA + H+ in the peroxisome. HMR_1279 (EC 3.1.2.2), encoded by ACOT7 or ACOT2 or ACOT1. PMID 11673457.
- H+ + leukotriene E4 + NADPH + O2 => 20-hydroxy-LTE4 + H2O + NADP+ in the peroxisome. HMR_1287 (EC 1.14.13.34), no gene assigned. PMID 12054595.
- 20-hydroxy-LTE4 + NAD+ => 20-oxo-LTE4 + H+ + NADH in the peroxisome. HMR_1288 (EC 1.1.1.1), encoded by ADHFE1 or ADH5. PMID 12054595.
- 20-oxo-LTE4 + H2O + NAD+ => 20-COOH-LTE4 + 2 H+ + NADH in the peroxisome. HMR_1289 (EC 1.2.1.3), encoded by ALDH3A2 or ALDH2 or ALDH1B1 or ALDH9A1 or ALDH7A1. PMID 12054595.
- 20-COOH-LTE4-CoA + AMP + PPi <=> 20-COOH-LTE4 + ATP + CoA in the peroxisome. HMR_1290 (EC 6.2.1.3), encoded by ACSL4 or ACSL3 or SLC27A2 or ACSL1 or ACSL5. PMID 9784915.
- 20-COOH-LTE4-CoA + O2 => (18E)-20-oxo-20-CoA-LTE4 + H2O2 in the peroxisome. HMR_1291 (EC 1.3.3.6), encoded by ACOX3 or ACOX1. PMID 12054595.
- (18E)-20-oxo-20-CoA-LTE4 + H2O => 18(R)-hydroxy-20-oxo-20-CoA-LTE4 in the peroxisome. HMR_1292 (EC 4.2.1.17), encoded by HADHA and EHHADH and ECI1 and ECI2. PMID 12054595.
- 18(R)-hydroxy-20-oxo-20-CoA-LTE4 + NAD+ => 20-COOH-18-oxo-LTE4-CoA + H+ + NADH in the peroxisome. HMR_1293 (EC 1.1.1.35, 1.1.1.211), encoded by ACAA1 and EHHADH and HSD17B4. PMID 12054595.
- 20-COOH-18-oxo-LTE4-CoA + CoA => acetyl-CoA + omega-COOH-dinor-LTE4-CoA in the peroxisome. HMR_1294 (EC 2.3.1.16), encoded by ACAA1 and MYO5B. PMID 12054595.
- 18-COOH-LTE4 + CoA + H+ <=> H2O + omega-COOH-dinor-LTE4-CoA in the peroxisome. HMR_1295 (EC 3.1.2.2), encoded by ACOT7 or ACOT2 or ACOT1. PMID 11673457.
- O2 + omega-COOH-dinor-LTE4-CoA => 18-COOH-(16E)-dinor-LTE5-CoA + H2O2 in the peroxisome. HMR_1296 (EC 1.3.3.6), encoded by ACAA1 or ACOX3 or ACOX1 or ACOX2. PMID 12054595.
- 18-COOH-(15E)-dinor-LTE4-CoA + NADP+ <=> 18-COOH-(16E)-dinor-LTE5-CoA + H+ + NADPH in the peroxisome. HMR_1297 (EC 1.3.1.34), encoded by DECR1 or DECR2. PMID 12054595.
- 16e-18-oxo-18-CoA-dinor-LTE4 <=> 18-COOH-(15E)-dinor-LTE4-CoA in the peroxisome. HMR_1298 (EC 5.3.3.8), encoded by HADHA and EHHADH and ECI1 and ECI2. PMID 12054595.
- 16e-18-oxo-18-CoA-dinor-LTE4 + H2O => 16(S)-hydroxy-18-oxo-18-CoA-LTE4 in the peroxisome. HMR_1299 (EC 4.2.1.17), encoded by HADHA and EHHADH and ECI1 and ECI2. PMID 12054595.
- 16(S)-hydroxy-18-oxo-18-CoA-LTE4 + NAD+ => 16,18-oxo-18-CoA-dinor-LTE4 + H+ + NADH in the peroxisome. HMR_1300 (EC 1.1.1.35, 1.1.1.211), encoded by ACAA1 and EHHADH and HSD17B4. PMID 12054595.
- 16e-18-oxo-18-CoA-dinor-LTE4 + CoA + H2O => acetyl-CoA + 5 H+ + omega-COOH-tetranor-LTE3-CoA in the peroxisome. HMR_1301 (EC 2.3.1.16), encoded by ACAA1 and MYO5B.
- 3 H+ + O2 + omega-COOH-tetranor-LTE3-CoA => (13E)-tetranor-16-oxo-16-CoA-LTE4 + H2O2 in the peroxisome. HMR_1303 (EC 1.3.3.6), encoded by ACOX3 or ACOX1.
- (13E)-tetranor-16-oxo-16-CoA-LTE4 + H2O => (13E)-tetranor-16-carboxy-LTE4 + CoA + H+ in the peroxisome. HMR_1304 (EC 3.1.2.2), encoded by ACOT7 or ACOT2 or ACOT1. PMID 11673457.
- H2O + leukotriene C4 => glutamate + LTD4 in the cytosol. HMR_4796 (EC 2.3.2.2), encoded by GGT1 or GGT7. PMID 1968061.

Genes: LTA4H, RNPEP, GGT1, GGT7, ZDHHC6, HHAT, NAT14, SH3GLB1, ZDHHC8, NAA10, PORCN, PLA2G15, ZDHHC2, YKT6, NAT9, NAA40, LPCAT3, NAA50, NAA60, LPGAT1, MBOAT7, NAT10, ZDHHC4, ESCO1, MBOAT2, LIPT1, LPCAT1, ZDHHC7, ZDHHC5, ZDHHC1, ZDHHC12, ZDHHC3, ZDHHC16, ESCO2, LCLAT1, NAA20, ZDHHC24, ZDHHC14, ZDHHC21, LPCAT4, ZDHHC13, ZDHHC20, ZDHHC23, ZDHHC17, ZDHHC9, ZDHHC11, ZDHHC18, NAA80, HSD17B14, HSD3B7, DHRS2, HTATIP2, RDH10, CBR4, CTBP1, RDH13, BDH2, HSD11B1L, WWOX, AKR1C1, ADH5, AKR1B10, HSD17B11, HSD17B8, RDH14, DHRS4, CBR1, CBR3, MGST1, GSTO2, GSTP1, MGST2, GSTZ1, GSTT2B, GSTM3, MGST3, PTGES, GSTO1, GSTM4, GSTA4, GSTK1, GSTM2, ADHFE1, ALDH3A2, ALDH2, ALDH1B1, ALDH9A1, ALDH7A1, CYP1B1, CYP1A1, CYP2U1, CYP2S1, ACSL4, ACSL3, SLC27A2, ACSL1, ACSL5, ACOX3, ACOX1, HADHA, EHHADH, ECHS1, ECI1, ECI2, HSD17B10, HADH, ACAA1, HSD17B4, HADHB, ACAA2, MYO5B, ACOT7, ACOT2, ACOT1, PTGR1, HSD17B12, CYP4F11, ACOX2, DECR1, DECR2